One subsystem of I46 (AGStecher/OMM12-Resource), a genome-scale metabolic model of [Clostridium] innocuum: 4 reactions and 1 gene.

reaction | equation | compartment | EC | gene rule | PMID
10-Formyltetrahydrofolate:L-glutamate ligase (ADP-forming) | ATP + L-Glutamate + 10-Formyltetrahydrofolate => Phosphate + H+ + ADP + 10-Formyl-THF-L-glutamate | cytosol | 6.3.2.12 | QQR27937_1 | -
2-amino-4-hydroxy-6-hydroxymethyl-7,8-dihydropteridine:4-aminobenzoate 2-amino-4-hydroxydihydropteridine-6-methenyltransferase | ABEE + 6-hydroxymethyl dihydropterin => H2O + Dihydropteroate | cytosol | 2.5.1.15 | - | -
7,8-dihydropteroate:L-glutamate ligase (ADP-forming) | ATP + L-Glutamate + Dihydropteroate => Phosphate + H+ + ADP + Dihydrofolate | cytosol | 6.3.2.12 | QQR27937_1 | -
2-amino-4-hydroxy-6-hydroxymethyl-7,8-dihydropteridine-diphosphate:4-aminobenzoate 2-amino-4-hydroxydihydropteridine-6-methenyltransferase | ABEE + 2-Amino-4-hydroxy-6-hydroxymethyl-7-8-dihydropteridinediphosphate => PPi + H+ + Dihydropteroate | cytosol | 2.5.1.15 | - | -

Subsystem: tetrahydrofolate biosynthesis II